Selenocompound metabolism - Tissierella sp. Yu-01
KEGG pathway tis00450
Organism: Tissierella sp. Yu-01 (Prokaryotes > Bacteria > other Bacillota > Tissierella)
Projected from a reference pathway through KEGG orthologs, so not all of it need apply to this organism.
Class: Metabolism > Metabolism of other amino acids

Reactions:
- L-Selenocysteine => L-Alanine + Hydrogen selenide. L-Selenocysteine + Reduced acceptor <=> Hydrogen selenide + L-Alanine + Acceptor (R03599, EC 4.4.1.16). Catalysed by cysteine desulfurase / selenocysteine lyase: P3962_10005.
- L-Seryl-tRNA(Sec) + Selenophosphoric acid => L-Selenocysteinyl-tRNA(Sec). L-Seryl-tRNA(Sec) + Selenophosphoric acid <=> L-Selenocysteinyl-tRNA(Sec) + Orthophosphate (R08219, EC 2.9.1.1). Catalysed by L-seryl-tRNA(Ser) seleniumtransferase: selA (P3962_02875).
- L-Selenomethionine => Methaneselenol. L-Selenomethionine + H2O <=> Methaneselenol + Ammonia + 2-Oxobutanoate (R04770, EC 4.4.1.11). Catalysed by methionine-gamma-lyase: megL (P3962_12915).
- L-Selenomethionine => Selenomethionyl-tRNA(Met). ATP + L-Selenomethionine + tRNA(Met) <=> AMP + Diphosphate + Selenomethionyl-tRNA(Met) (R04773, EC 6.1.1.10). Catalysed by methionyl-tRNA synthetase: metG (P3962_12330).
